Isolated in Homo sapiens
Subsystem of blankName (saracardoso/Metabolic_Models), a genome-scale metabolic model of Homo sapiens. It holds 21 reactions and 474 genes.

- cocaine + H2O -> benzoate + ecgonine-methyl ester + H+ in the cytosol. MAR08643 (EC 3.1.1.1, 3.1.1.84, 3.1.1.56), encoded by CES5A or CES3 or CES2 or CES1.
- cocaine + H2O -> benzoate + ecgonine-methyl ester + H+ in the endoplasmic reticulum. MAR08645 (EC 3.1.1.84), encoded by CES2. Closed in the default model.
- H2O + isomaltose -> 2 glucose in the extracellular. MAR09465 (EC 3.2.1.10), encoded by SI. PMID 17194452. Closed in the default model.
- hippurate + SAM -> H+ + O-methylhippurate + SAH in the cytosol. MAR09474 (EC 2.1.1.6), encoded by COMT or LRRC51 or TOMT. PMID 4436409.
- 2 H2O + kinetensin -> kinetensin 1-3 + kinetensin 4-8 + leucine in the extracellular. MAR09483 (EC 3.4.21.59), encoded by TPSD1 or TPSAB1 or TPSB2. PMID 1800960. Closed in the default model.
- GTP + L-hydroxylysine <-> GDP + 5-Phosphonooxy-L-lysine in the cytosol. MAR09801 (EC 2.7.1.81), encoded by HYKK.
- H2O + 5-Phosphonooxy-L-lysine -> 2-aminoadipate 6-semialdehyde + H+ + NH3 + Pi in the cytosol. MAR09807 (EC 4.2.3.134), encoded by PHYKPL.
- H2O + lactose-6-phosphate -> lactose + Pi in the extracellular. MAR09556 (EC 3.2.1.23), encoded by LCT and GLB1L and GLB1 and TMPPE. PMID 3109378. Closed in the default model.
- H2O + retinyl palmitate -> H+ + palmitate + retinol in the extracellular. MAR09561, encoded by CLPS. PMID 10769148, 8017323.
- gamma-glutamyl-beta-cyanoalanine + H2O -> glutamate + H+ + L-3-cyanoalanine in the extracellular. MAR09571 (EC 2.3.2.2), encoded by GGT5 or GGT1 or GGTLC2 or GGT7 or GGT2P or GGT6 or GGTLC3. PMID 1968061. Closed in the default model.
- glutamate + 2 H+ + L-3-cyanoalanine -> CO2 + gamma-glutamyl-3-aminopropiononitrile + H2O in the extracellular. MAR09572 (EC 2.3.2.2), encoded by GGT5 or GGT1 or GGTLC2 or GGT7 or GGT2P or GGT6 or GGTLC3. PMID 1968061. Closed in the default model.
- ATP + 2 D-alanine -> ADP + H+ + Pi + D-alanyl-D-alanine in the cytosol. Formation of Alanylalanine (EC 6.3.2.4), no gene assigned. Closed in the default model.
- H2O + D-alanyl-D-alanine -> 2 alanine in the cytosol. Hydrolysis of Alanylalanine, encoded by CNDP2 or CNDP1. PMID 6993048, 4652039, 4919261, 20178671, 12473676. Closed in the default model.
- 2 [phosphorylase B] + 4 ATP -> [phosphorylase A] + 4 ADP in the cytosol. MAR09488 (EC 2.7.11.19), encoded by (PHKA1 and PHKB and PHKG1) or PHKA2 or CALM2 or PHKG2 or CALM3 or CALM1. Closed in the default model.
- [phosphorylase A] + 4 H2O -> 2 [phosphorylase B] + 4 H+ + 4 Pi in the cytosol. MAR09489 (EC 3.1.3.17), no gene assigned. Closed in the default model.
- MAM00190c + ATP -> [myosin light chain]-phosphate + ADP in the cytosol. MAR09493 (EC 2.7.11.18), encoded by MYLK or MYLK2 or OBSL1 or MYLK3 or MYLK4. Closed in the default model.
- [myosin light chain]-phosphate + H2O -> MAM00190c + H+ + Pi in the cytosol. MAR09494 (EC 3.1.3.53), no gene assigned. Closed in the default model.
- [pyruvate dehydrogenase (acetyl transferring)]-phosphate + H2O -> [pyruvate dehydrogenase (acetyl transferring)] + Pi in the cytosol. MAR09516 (EC 3.1.3.43), encoded by PDP1 or PDP2.
- [pyruvate dehydrogenase (acetyl transferring)] + ATP -> [pyruvate dehydrogenase (acetyl transferring)]-phosphate + ADP + H+ in the cytosol. MAR09517 (EC 2.7.11.2), encoded by PDK4 or PDK2 or PDK3 or PDK1.
- [protein] + ATP -> ADP + phosphoprotein in the cytosol. MAR09577 (EC 2.7.11.1, 2.7.11.8, 2.7.11.9, 2.7.11.10, 2.7.11.11, 2.7.11.12, 2.7.11.13, 2.7.11.17, 2.7.11.21, 2.7.11.22, 2.7.11.24, 2.7.11.25, 2.7.11.30, 2.7.12.1, 2.7.12.2), encoded by (TGFBR1 and TGFBR2) or (IKBKB and CHUK) or (TRPM7 and TRPM6) or (CSNK2A2 and CSNK2A1) or (CDK8 and CDK19) or (RAF1 and BRAF) or CAMKK1 or PRKAR2B or MAP3K14 or MAP3K9 or CDKL3 or MARK4 or CDKL5 or CAMK1G or CDK11A or DYRK4 or MAP4K3 or MAP4K5 or CLK1 or PRKCH or VRK2 or MAP2K3 or DAPK2 or TRIO or MAPK9 or EIF2AK2 or CDK14 or CAMK2B or RIOK2 or CDK17 or WNK1 or HIPK2 or PKN2 or MAP2K4 or SLK or PRKCQ or CDK13 or PRKCZ or ROCK1 or MAST4 or MAPK6 or TESK2 or CSNK2A2 or CAMK2A or MAP4K4 or RPS6KA2 or MYO3B or PRKACA or RPS6KA6 or SPEG or MARK2 or STK10 or MAP3K13 or NUAK1 or MARK3 or MAP2K7 or PAK3 or ARAF or MKNK1 or MOK or STK17B or ULK2 or MAP3K4 or MAST2 or EIF2AK1 or NLK or AURKA or MAPKAPK5 or IRAK3 or MAP3K20 or MAP3K1 or MYO3A or SRPK1 or CDC7 or MAST3 or MKNK2 or MAPK1 or CDKL1 or VRK1 or RPS6KA5 or SGK2 or STK4 or CSNK2A1 or PAK5 or RIOK3 or PIM2 or CDK16 or STK24 or MAPK3 or SGK3 or RIPK2 or STK3 or MAP4K1 or DMPK or VRK3 or AURKC or DYRK1B or AKT2 or PRKD2 or MAST1 or CDK6 or PRKAG2 or LIMK1 or TESK1 or MAPK8 or BMPR1A or MAP3K8 or RPS6KB1 or PRKAR1A or MAP2K6 or MAPK10 or HIPK3 or CAMKK2 or MAK or MAPK14 or STK38 or CILK1 or PRP4K or TTK or CERT1 or CLK4 or CSNK1A1 or PRKAR2A or NEK11 or MAPKAPK3 or ACVR2B or NEK4 or ACVR1 or STK16 or PASK or STK25 or PRKD3 or AAK1 or MARK1 or AKT3 or CDK18 or NEK2 or RPS6KA1 or STK11 or SGK1 or NEK6 or NEK9 or MASTL or ACVR2A or CIT or PKN1 or CDK2 or ACVR1C or RIOK1 or GTF2F1 or STK35 or WNK4 or PRKCG or MAP2K2 or DYRK2 or PKMYT1 or EIF2AK4 or RIPK3 or PRKCSH or STK33 or PAK4 or MAP3K10 or PNCK or LATS1 or PRKAB2 or PRKAA1 or DSTYK or DCLK1 or CSNK1G2 or CDK7 or IRAK2 or CAMK1 or ROCK2 or ERN2 or STK26 or TAOK3 or SRPK2 or MAP3K7 or AMHR2 or CDK4 or ACVR1B or NEK3 or RPS6KC1 or CDK9 or PIM1 or RIPK1 or NEK1 or MAP2K5 or PAK6 or CDK15 or PRKG2 or BMPR1B or BMP2K or CDKL2 or ACVRL1 or MAP3K12 or TSSK4 or ULK3 or PDPK1 or MINK1 or CSNK1D or MAPK4 or HUNK or AKT1 or PLK4 or MAP3K6 or PRKACB or DYRK3 or MAP3K21 or CDC42BPA or CAMK2D or PLK2 or MYLK4 or TLK2 or CASK or TAF1 or PSKH2 or CAMK2G or PAK1 or ATM or CHEK1 or TAOK2 or LATS2 or CSNK1G3 or NEK7 or UHMK1 or CAMK4 or STK32B or PRKCA or LRRK1 or TNIK or TTN or CDK20 or MAPK13 or BUB1B or SMG1 or DYRK1A or PINK1 or PSKH1 or KALRN or PKN3 or BRSK1 or TAOK1 or SIK3 or NEK8 or RPS6KA4 or PRKAA2 or TSSK3 or MAPKAPK2 or HIPK1 or STK36 or NUAK2 or PRKCI or SNRK or PRKCD or STK17A or CDK5 or FASTK or PRKACG or WNK2 or MELK or STK32C or ILK or WEE1 or MAPK7 or PRKCB or PLK1 or CDK12 or DAPK3 or ULK4 or MAP4K2 or PBK or MLKL or MAP2K1 or CSNK1G1 or STK32A or BUB1 or MAP3K2 or SIK2 or CDK1 or DCLK2 or PRKCE or CDC42BPG or EIF2AK3 or TP53RK or MOS or OXSR1 or MAP3K11 or PLK3 or BRSK2 or ATR or RPS6KB2 or CLK2 or ULK1 or RPS6KA3 or TSSK6 or ERN1 or GAK or AURKB or CLK3 or CSNK1A1L or PAK2 or MAP3K15 or MAPK15 or LMTK1 or LIMK2 or CAMK1D or RIPK4 or TBK1 or CHEK2 or PRKX or IRAK1 or PRKD1 or SRPK3 or CDK10 or MAPK11 or PRKG1 or BCR or MAPK12 or PRKAR1B or SBK1 or LRRK2 or STK31 or PIK3R4 or WNK3 or DAPK1 or NEK5 or MAP3K5 or IRAK4 or PIM3 or TLK1 or STK39 or CDC42BPB or MAP3K3 or BMPR2 or WHR1 or CSNK2B or CDKL4 or TSSK2 or STK38L or TSSK1B or CSNK1E or WEE2 or CDK11B or CDK3 or PRKDC or IKBKE. Closed in the default model.
- H2O + phosphoprotein -> [protein] + H+ + Pi in the cytosol. MAR09578 (EC 3.1.3.16), encoded by (PPP3CA and PPP3R1) or (PPP2R1A and PPP2CA) or (PPP2CB and PPP2R1A and PPP2R2A) or PPP5C or PHLPP2 or CTDP1 or PPP2R3A or PPP2R2C or DUSP13B or DUSP12 or PHLPP1 or SSH1 or PPEF1 or PPM1F or CDKN3 or PPM1A or PPP3CB or DUSP3 or PTPMT1 or DUSP16 or EPM2A or DUSP22 or PPM1G or PPP6C or PPP1R3C or DUSP1 or DUSP4 or PPP3CC or RPAP2 or STYXL1 or DUSP9 or PPP1R1B or ILKAP or DUSP26 or PPP1R1A or PPP2R1B or PPM1B or DUSP5 or DUSP6 or SSH2 or DUSP10 or DUSP11 or CTDSP1 or CTDSPL or DUSP15 or PPP4C or PPP1R3A or PPEF2 or PPP2R2B or DUSP2 or DUSP23 or SSU72 or DUSP19 or PPM1K or DUSP7 or PPM1M or UBLCP1 or DUSP18 or PPP2R3B or PPM1D or PPP1CA or SSH3 or PPM1E or CTDSP2 or PPP1R2 or DUSP8 or PPP1CC or PPP3R2 or DUSP28 or DUSP29 or DUSP21 or STYXL2 or PPP1CB or PGAM5 or DUSP14. Closed in the default model.